Reactions with no subsystem in an organism or community that the file does not name (part 1 of 2)
Subsystem of SRR22360833_bin.19 (ParkinsonLab/Chicken_microbiome), a genome-scale metabolic model of an organism or community that the file does not name. It holds 417 reactions and 42 genes.

1. ATP phosphohydrolase (polar-amino-acid-importing), EC 3.6.3.21
   H2O [cytosol] + ATP [cytosol] + L-Glutamate [extracellular space] → H+ [cytosol] + ADP [cytosol] + L-Glutamate [cytosol] + Phosphate [cytosol]
   Genes: k141_122986_3797_4528

2. Bacterial Gram-positive biomass reaction
   36.5026 H2O + 0.00516549 NAD + 0.00516549 GSH + 0.00516549 NADP + 41.3099 ATP + 0.00516549 FAD + 0.00516549 CoA + 0.302882 L-Glutamate + 0.302882 L-Glutamine + 0.172125 L-Aspartate + 0.31049 L-Alanine + 0.475007 Glycine + 0.0652348 GTP + 0.375631 L-Lysine + 0.172125 L-Asparagine + 0.00729432 Sulfate + 0.0401911 CTP + 0.0434226 UTP + 0.0632392 L-Tryptophan + 0.204458 L-Phenylalanine + 0.128856 L-Tyrosine + 0.21682 L-Threonine + 0.0660921 L-Cysteine + 0.25153 L-Serine + 0.00516549 Tetrahydrofolate + 0.224428 L-Arginine + 0.403209 L-Leucine + 0.0142772 dATP + 0.0950965 L-Histidine + 0.357087 L-Valine + 0.00516549 10-Formyltetrahydrofolate + 0.02779 dGTP + 0.313819 L-Isoleucine + 0.00516549 S-Adenosyl-L-methionine + 0.00189231 Bactoprenyl diphosphate + 0.00516549 Heme + 0.00729432 Mn2+ + 0.00729432 Zn2+ + 0.00516549 Putrescine + 0.186865 L-Proline + 0.00729432 Co2+ + 0.00516549 Spermidine + 0.00729432 fe3 + 0.131709 L-Methionine + 0.00729432 Ca2+ + 0.00729432 Cu2+ + 0.00729432 Fe2+ + 0.00729432 K+ + 0.00516549 ACP + 0.00729432 Cl- + 0.00729432 Mg + 0.0142772 TTP + 0.02779 dCTP + 0.00516549 TPP + 0.00516549 5-Methyltetrahydrofolate + 0.00516549 Pyridoxal phosphate + 0.00516549 Riboflavin + 0.00516549 Calomide + 0.00516549 Siroheme + 0.00868944 Phosphatidylglycerol dioctadecanoyl + 0.00868944 Stearoylcardiolipin (B. subtilis) + 0.00868944 Diisoheptadecanoylphosphatidylglycerol + 0.00868944 Isoheptadecanoylcardiolipin (B. subtilis) + 0.00868944 Dianteisoheptadecanoylphosphatidylglycerol + 0.00868944 Anteisoheptadecanoylcardiolipin (B. subtilis) + 0.00868944 phosphatidylethanolamine dioctadecanoyl + 0.00868944 Dianteisoheptadecanoylphosphatidylethanolamine + 0.00868944 Diisoheptadecanoylphosphatidylethanolamine + 0.00189231 tcam + 0.00189231 Peptidoglycan polymer (n subunits) + 0.00189231 glycerol teichoic acid (n=45), linked, unsubstituted + 0.00189231 glycerol teichoic acid (n=45), linked, D-ala substituted + 0.00189231 glycerol teichoic acid (n=45), linked, glucose substituted + 0.00189231 Stearoyllipoteichoic acid (n=24), linked, unsubstituted + 0.00189231 Isoheptadecanoyllipoteichoic acid (n=24), linked, unsubstituted + 0.00189231 Anteisoheptadecanoyllipoteichoic acid (n=24), linked, unsubstituted + 0.00189231 Stearoyllipoteichoic acid (n=24), linked, glucose substituted + 0.00189231 Isoheptadecanoyllipoteichoic acid (n=24), linked, glucose substituted + 0.00189231 Anteisoheptadecanoyllipoteichoic acid (n=24), linked, glucose substituted + 0.00189231 Stearoyllipoteichoic acid (n=24), linked, N-acetyl-D-glucosamine + 0.00189231 Isoheptadecanoyllipoteichoic acid (n=24), linked, N-acetyl-D-glucosamine + 0.00189231 Anteisoheptadecanoyllipoteichoic acid (n=24), linked, N-acetyl-D-glucosamine + 0.00189231 Stearoyllipoteichoic acid (n=24), linked, D-alanine substituted + 0.00189231 Isoheptadecanoyllipoteichoic acid (n=24), linked, D-alanine substituted + 0.00189231 Anteisoheptadecanoyllipoteichoic acid (n=24), linked, D-alanine substituted → 41.257 H+ + 0.285898 PPi + 41.257 ADP + 41.2497 Phosphate + 0.00516549 apo-ACP + 0.00516549 Dimethylbenzimidazole + 0.00516549 Cobinamide + 0.00756924 Peptidoglycan polymer (n-1 subunits) + Biomass  (cytosol)

3. Nicotinate-nucleotide:dimethylbenzimidazole phospho-D-ribosyltransferase, EC 2.4.2.21
   Nicotinate ribonucleotide + Dimethylbenzimidazole ⇌ H+ + Niacin + alpha-Ribazole 5'-phosphate  (cytosol)

4. Nicotinate D-ribonucleotide:diphosphate phosphoribosyltransferase, EC 6.3.4.21, 2.4.2.11
   PRPP + Niacin → PPi + Nicotinate ribonucleotide  (cytosol)

5. ATP:nicotinamide-nucleotide adenylyltransferase, EC 2.7.7.18
   ATP + Nicotinate ribonucleotide ⇌ PPi + Deamido-NAD  (cytosol)

6. deamido-NAD+:ammonia ligase (AMP-forming), EC 6.3.1.5, 6.3.5.1
   NH3 + ATP + Deamido-NAD → 2 H+ + NAD + AMP + PPi  (cytosol)

7. alpha-ribazole 5-phosphate phosphatase, EC 3.1.3.73
   H2O + alpha-Ribazole 5'-phosphate → Phosphate + alpha-Ribazole  (cytosol)

8. Adenosylcobalamin 5'-phosphate synthase, EC 2.7.8.26
   alpha-Ribazole + Adenosylcobinamide-GDP ⇌ H+ + GMP + Calomide  (cytosol)

9. Guanosine 5'-monophosphate phosphohydrolase, EC 3.1.3.5
   H2O + GMP → Phosphate + Guanosine  (cytosol)

10. Guanosine ion-coupled transport
   H+ [extracellular space] + Guanosine [extracellular space] ⇌ H+ [cytosol] + Guanosine [cytosol]
   Genes: k141_35653_2925_4190

11. transport of guanosine [extraorganism-cytosol](secondary symport)
   H+ [extracellular space] + Guanosine [periplasm] ⇌ H+ [cytosol] + Guanosine [cytosol]
   Genes: k141_35653_2925_4190

12. ATP:cobinamide Cobeta-adenosyltransferase, EC 2.5.1.17
   ATP + Cobinamide ⇌ Triphosphate + Adenosyl cobinamide  (cytosol)

13. adenylate kinase (Inorganic triphosphate)
   H+ + AMP + Triphosphate ⇌ PPi + ADP  (cytosol)

14. rxn04413, EC 2.7.1.156
   GTP + Adenosyl cobinamide → H+ + GDP + Adenosyl cobinamide phosphate  (cytosol)

15. Adenosyl cobinamide phosphate guanyltransferase, EC 2.7.7.62
   GTP + Adenosyl cobinamide phosphate ⇌ PPi + Adenosylcobinamide-GDP  (cytosol)

16. CoA:apo-[acyl-carrier-protein] pantetheinephosphotransferase, EC 2.7.8.7
   CoA + apo-ACP ⇌ H+ + Adenosine 3-5-bisphosphate + ACP  (cytosol)

17. Adenosine 3',5'-bisphosphate 3'-phosphohydrolase, EC 3.1.3.7
   H2O + Adenosine 3-5-bisphosphate → AMP + Phosphate  (cytosol)

18. Teichoic acid (unsubstituted) export, EC 7.5.2.4, 3.6.3.40
   Peptidoglycan polymer (n-1 subunits) + Prenol-45n teichoic acid ⇌ H+ + Undecaprenylphosphate + glycerol teichoic acid (n=45), linked, unsubstituted  (cytosol)

19. Teichoic acid (glucose substituted) export, EC 7.5.2.4, 3.6.3.40
   Peptidoglycan polymer (n-1 subunits) + Prenol-45n teichoic acid-glucose substituted ⇌ H+ + Undecaprenylphosphate + glycerol teichoic acid (n=45), linked, glucose substituted  (cytosol)

20. Teichoic acid (D-alanine substituted) export, EC 7.5.2.4, 3.6.3.40
   Peptidoglycan polymer (n-1 subunits) + Prenol-45n teichoic acid-alanine substituted ⇌ H+ + Undecaprenylphosphate + glycerol teichoic acid (n=45), linked, D-ala substituted  (cytosol)

21. Peptidoglycan subunit synthesis
   Undecaprenyl-diphospho-N-acetylmuramoyl--N-acetylglucosamine-L-ala-D-glu-meso-2-6-diaminopimeloyl-D-ala-D-ala + Peptidoglycan polymer (n-1 subunits) ⇌ Bactoprenyl diphosphate + Peptidoglycan polymer (n subunits)  (cytosol)

22. Undecaprenyl-diphosphate phosphohydrolase, EC 3.6.1.27
   H2O + Bactoprenyl diphosphate → 2 H+ + Phosphate + Undecaprenylphosphate  (cytosol)

23. L-Glutamate:L-cysteine gamma-ligase (ADP-forming), EC 6.3.2.2
   ATP + L-Glutamate + L-Cysteine → H+ + ADP + Phosphate + gamma-Glutamylcysteine  (cytosol)

24. gamma-L-Glutamyl-L-cysteine:glycine ligase (ADP-forming), EC 6.3.2.3
   ATP + Glycine + gamma-Glutamylcysteine → H+ + GSH + ADP + Phosphate  (cytosol)

25. AMP,sulfite:glutathione-disulfide oxidoreductase (adenosine-5'-phosphosulfate-forming), EC 1.8.4.9
   2 GSH + APS → H+ + Oxidized glutathione + AMP + Sulfite  (cytosol)

26. hydrogen-sulfide:NADP+ oxidoreductase, EC 1.8.1.2
   3 H+ + 3 NADPH + Sulfite → 3 H2O + 3 NADP + H2S  (cytosol)

27. h2s transport (periplasm)
   H+ [cytosol] + H2S [cytosol] ⇌ H+ [extracellular space] + H2S [extracellular space]

28. L-homocysteine hydrogen-sulfide-lyase, EC 4.4.1.2
   Homocysteine ⇌ H+ + H2S + 2-Aminobut-2-enoate  (cytosol)

29. O3-acetyl-L-serine:hydrogen-sulfide 2-amino-2-carboxyethyltransferase, EC 2.5.1.47
   H2S + O-Acetyl-L-serine → L-Cysteine + Acetate  (cytosol)

30. acetate reversible transport via proton symport, EC 2.A.1.13.-
   H+ [extracellular space] + Acetate [extracellular space] ⇌ H+ [cytosol] + Acetate [cytosol]

31. ATP:acetate phosphotransferase, EC 2.7.2.1, 2.7.2.15
   ATP + Acetate ⇌ ADP + Acetylphosphate  (cytosol)

32. (E)-Glutaconate CoA-transferase, EC 2.8.3.12
   H+ + Acetyl-CoA + (S)-2-Hydroxyglutarate ⇌ Acetate + 2-Hydroxyglutaryl-CoA  (cytosol)

33. rxn02768, EC 4.2.1.-, 4.2.1.167
   H2O + Glutaconyl-1-CoA ⇌ 2-Hydroxyglutaryl-CoA  (cytosol)

34. L-cysteine export via ABC system (cytoplasm to periplasm)
   H2O [cytosol] + ATP [cytosol] + L-Cysteine [cytosol] → H+ [cytosol] + ADP [cytosol] + Phosphate [cytosol] + L-Cysteine [extracellular space]
   Genes: k141_122986_3797_4528

35. ATP phosphohydrolase (polar-amino-acid-importing), EC 3.6.3.21
   H2O [cytosol] + ATP [cytosol] + L-Cysteine [extracellular space] → H+ [cytosol] + ADP [cytosol] + Phosphate [cytosol] + L-Cysteine [cytosol]
   Genes: k141_122986_3797_4528

36. phosphopantothenate-cysteine ligase
   CTP + L-Cysteine + 4-phosphopantothenate → H+ + Phosphate + CDP + (R)-4'-Phosphopantothenoyl-L-cysteine  (cytosol)

37. N-[(R)-4'-Phosphopantothenoyl]-L-cysteine carboxy-lyase, EC 4.1.1.36
   H+ + (R)-4'-Phosphopantothenoyl-L-cysteine → CO2 + Phosphopantetheine  (cytosol)

38. ATP:pantetheine-4'-phosphate adenylyltransferase, EC 2.7.7.3
   ATP + Phosphopantetheine ⇌ PPi + Dephospho-CoA  (cytosol)

39. ATP:dephospho-CoA 3'-phosphotransferase, EC 2.7.1.24
   ATP + Dephospho-CoA → H+ + ADP + CoA  (cytosol)

40. L-methionine methanethiol-lyase, EC 4.4.1.11
   L-Methionine ⇌ MTTL + 2-Aminobut-2-enoate  (cytosol)

41. Methanethiol Transport
   MTTL [extracellular space] ⇌ MTTL [cytosol]

42. glutaredoxin reductase, EC 1.8.4.2
   2 GSH + glutaredoxin (oxidized) ⇌ Oxidized glutathione + glutaredoxin (reduced)  (cytosol)

43. ribonucleoside-diphosphate reductase (GDP) (glutaredoxin)
   GDP + glutaredoxin (reduced) → H2O + dGDP + glutaredoxin (oxidized)  (cytosol)

44. ribonucleoside-diphosphate reductase (UDP) (glutaredoxin)
   UDP + glutaredoxin (reduced) → H2O + dUDP + glutaredoxin (oxidized)  (cytosol)

45. ATP:dUMP phosphotransferase, EC 2.7.4.12, 2.7.4.13, 2.7.4.9
   H+ + ATP + dUMP ⇌ ADP + dUDP  (cytosol)

46. 7,8-dihydropteroate:L-glutamate ligase (ADP-forming), EC 6.3.2.12
   ATP + L-Glutamate + Dihydropteroate → H+ + ADP + Phosphate + Dihydrofolate  (cytosol)

47. 5,6,7,8-Tetrahydrofolate:NAD+ oxidoreductase, EC 1.5.1.3, 1.5.1.4
   NAD + Tetrahydrofolate ⇌ H+ + NADH + Dihydrofolate  (cytosol)

48. 5-Aminopentanoate:2-oxoglutarate aminotransferase, EC 2.6.1.48
   2-Oxoglutarate + 5-Aminopentanoate ⇌ L-Glutamate + 5-Oxopentanoate  (cytosol)

49. GLUt2
   L-Glutamate [extracellular space] + H+ [extracellular space] ⇌ H+ [cytosol] + L-Glutamate [cytosol]

50. Cadaverine aminotranferase
   2-Oxoglutarate + Cadaverine ⇌ H2O + L-Glutamate + Piperideine  (cytosol)

51. L-Alanine:2-oxoglutarate aminotransferase, EC 2.6.1.2
   2-Oxoglutarate + L-Alanine ⇌ Pyruvate + L-Glutamate  (cytosol)

52. L-Alanine:3-oxopropanoate aminotransferase, EC 2.6.1.18
   L-Alanine + 3-Oxopropanoate ⇌ Pyruvate + beta-Alanine  (cytosol)

53. N-Acetylneuraminate pyruvate-lyase (N-acetyl-D-mannosamine-forming), EC 4.1.3.3
   Neu5Ac ⇌ Pyruvate + N-Acetyl-D-mannosamine  (cytosol)

54. pyruvate ferredoxin oxidoreductase, EC 1.2.7.1, 1.2.7.2
   H+ + CO2 + Acetyl-CoA + 2 Reducedferredoxin ⇌ Pyruvate + CoA + 2 Oxidizedferredoxin  (cytosol)

55. ferredoxin hydrogenase (chemiosmosis), EC 1.12.7.2
   4 H+ [cytosol] + 2 Reducedferredoxin [cytosol] ⇌ 2 H+ [extracellular space] + H2 [cytosol] + 2 Oxidizedferredoxin [cytosol]

56. methylene tetrahydrofolate reductase (bifurcating)
   2 NAD + 2 Reducedferredoxin + 5-Methyltetrahydrofolate ⇌ 2 NADH + 5-10-Methylenetetrahydrofolate + 2 Oxidizedferredoxin  (cytosol)

57. hydrogen transport via diffusion (extracellular to periplasm)
   H2 [cytosol] ⇌ H2 [extracellular space]

58. Piperideine dehydrogenase, EC 1.5.1.-
   2 H2O + NAD + Piperideine ⇌ 2 H+ + NADH + 5-Aminopentanoate  (cytosol)

59. glutarate-semialdehyde:NAD+ oxidoreductase, EC 1.2.1.20
   H2O + NAD + 5-Oxopentanoate ⇌ 2 H+ + NADH + Glutarate  (cytosol)

60. Glutarate:CoA ligase (ADP-forming), EC 6.2.1.6
   H+ + ATP + CoA + Glutarate ⇌ ADP + Phosphate + Glutaryl-CoA  (cytosol)

61. glutaryl-coa dehydrogenase
   H+ + FAD + Glutaryl-CoA ⇌ FADH2 + Glutaconyl-1-CoA  (cytosol)

62. D-Glucose-ABC transport, EC 7.5.2.-
   H2O [cytosol] + ATP [cytosol] + D-Glucose [extracellular space] → D-Glucose [cytosol] + H+ [cytosol] + ADP [cytosol] + Phosphate [cytosol]
   Genes: k141_177883_10860_9751 or k141_23763_4932_3385

63. D-Glucose-1-phosphate:riboflavin 5'-phosphotransferase, EC 2.7.1.42
   Glucose-1-phosphate + Riboflavin ⇌ D-Glucose + FMN  (cytosol)

64. rxn11139
   Maltose + Phosphate ⇌ D-Glucose + Glucose-1-phosphate  (cytosol)

65. ADP-glucose: D-glucose 1-alpha-D-glucosyltransferase, EC 2.4.1.245
   D-Glucose + ADPglucose ⇌ ADP + TRHL  (cytosol)

66. Amylomaltase (maltotriose), EC 2.4.1.25, 2.4.1.3
   Maltose + Amylotriose ⇌ D-Glucose + Maltotetraose  (cytosol)

67. Amylomaltase (maltotetraose), EC 2.4.1.25, 2.4.1.3
   Maltose + Maltotetraose ⇌ D-Glucose + Maltopentaose  (cytosol)

68. Amylomaltase (maltopentaose), EC 2.4.1.25, 2.4.1.3
   Maltose + Maltopentaose ⇌ D-Glucose + Maltohexaose  (cytosol)

69. Amylomaltase (maltohexaose), EC 2.4.1.25, 2.4.1.3
   Maltose + Maltohexaose ⇌ D-Glucose + Maltoheptaose  (cytosol)

70. ATP:alpha-D-glucose-1-phosphate adenylyltransferase, EC 2.7.7.27
   ATP + Glucose-1-phosphate ⇌ PPi + ADPglucose  (cytosol)

71. alpha-D-Glucose 1-phosphate 1,6-phosphomutase, EC 5.4.2.2, 2.7.5.1
   Glucose-1-phosphate ⇌ D-glucose-6-phosphate  (cytosol)

72. D-glucose-6-phosphate aldose-ketose-isomerase, EC 5.3.1.9
   D-glucose-6-phosphate ⇌ D-fructose-6-phosphate  (cytosol)

73. sedoheptulose-7-phosphate:D-glyceraldehyde-3-phosphate glyceronetransferase, EC 2.2.1.2
   Glyceraldehyde3-phosphate + Sedoheptulose7-phosphate ⇌ D-fructose-6-phosphate + D-Erythrose4-phosphate  (cytosol)

74. Glucosamine-6-phosphate deaminase
   H2O + D-Glucosamine1-phosphate ⇌ NH3 + D-fructose-6-phosphate  (cytosol)

75. Phosphoenolpyruvate:D-erythrose-4-phosphate C-(1-carboxyvinyl)transferase (phosphate hydrolysing, 2-carboxy-2-oxoethyl-forming), EC 2.5.1.54, 4.1.2.15
   H2O + Phosphoenolpyruvate + D-Erythrose4-phosphate → Phosphate + DAHP  (cytosol)

76. 2-Dehydro-3-deoxy-D-arabino-heptonate 7-phosphate phosphate-lyase (cyclyzing), EC 4.2.3.4, 4.6.1.3
   DAHP → Phosphate + 5-Dehydroquinate  (cytosol)

77. 3-Dehydroquinate hydro-lyase, EC 4.2.1.10
   5-Dehydroquinate → H2O + 3-Dehydroshikimate  (cytosol)

78. shikimate:NAD+ 3-oxidoreductase, EC 1.1.1.-, 1.1.1.282
   NAD + Shikimate ⇌ H+ + NADH + 3-Dehydroshikimate  (cytosol)

79. ATP:FMN adenylyltransferase, EC 2.7.7.2
   ATP + FMN ⇌ PPi + FAD  (cytosol)

80. ATP phosphohydrolase (polar-amino-acid-importing), EC 3.6.3.21
   H2O [cytosol] + ATP [cytosol] + L-Aspartate [extracellular space] → H+ [cytosol] + ADP [cytosol] + Phosphate [cytosol] + L-Aspartate [cytosol]
   Genes: k141_122986_3797_4528

81. ATP:L-aspartate 4-phosphotransferase, EC 2.7.2.4
   ATP + L-Aspartate ⇌ ADP + 4-Phospho-L-aspartate  (cytosol)

82. L-Aspartate-4-semialdehyde:NADP+ oxidoreductase (phosphorylating), EC 1.2.1.11
   NADP + Phosphate + L-Aspartate4-semialdehyde ⇌ H+ + NADPH + 4-Phospho-L-aspartate  (cytosol)

83. L-aspartate 1-carboxy-lyase (beta-alanine-forming), EC 4.1.1.11
   H+ + L-Aspartate → CO2 + beta-Alanine  (cytosol)

84. IMP:L-aspartate ligase (GDP-forming), EC 6.3.4.4
   L-Aspartate + GTP + IMP → 2 H+ + Phosphate + GDP + Adenylosuccinate  (cytosol)

85. N6-(1,2-dicarboxyethyl)AMP AMP-lyase (fumarate-forming), EC 4.3.2.2
   Adenylosuccinate ⇌ AMP + Fumarate  (cytosol)

86. 1-(5'-Phosphoribosyl)-5-amino-4-(N-succinocarboxamide)-imidazole AMP-lyase, EC 4.3.2.2
   SAICAR ⇌ H+ + Fumarate + AICAR  (cytosol)

87. fumarate reductase, EC 1.3.5.4
   Fumarate + 2-Demethylmenaquinol 8 → Succinate + 2-Demethylmenaquinone 8  (cytosol)

88. Transport of succinate, extracellular, EC 2.A.56.-.-
   2 H+ [extracellular space] + Succinate [extracellular space] ⇌ 2 H+ [cytosol] + Succinate [cytosol]

89. NADH dehydrogenase (demethylmenaquinone-8 & 2.8 protons), EC 7.1.1.2, 1.6.5.3
   3.8 H+ [cytosol] + NADH [cytosol] + 2-Demethylmenaquinone 8 [cytosol] → NAD [cytosol] + 2.8 H+ [extracellular space] + 2-Demethylmenaquinol 8 [cytosol]

90. protoporphyrinogen oxidase (anaerobic), EC 1.3.3.4
   3 Fumarate + ProtoporphyrinogenIX → 3 Succinate + Protoporphyrin  (cytosol)

91. protoheme ferro-lyase (protoporphyrin-forming), EC 4.99.1.1
   Fe2+ + Protoporphyrin ⇌ 2 H+ + Heme  (cytosol)

92. heme-transporting ATPase, EC 3.6.3.41
   H2O [cytosol] + ATP [cytosol] + Heme [cytosol] → H+ [cytosol] + ADP [cytosol] + Phosphate [cytosol] + Heme [extracellular space]
   Genes: k141_186693_964_2169

93. Heme transport via ABC system
   H2O [cytosol] + ATP [cytosol] + Heme [extracellular space] → H+ [cytosol] + ADP [cytosol] + Phosphate [cytosol] + Heme [cytosol]
   Genes: k141_186693_964_2169

94. Transport of dicarboxylates, extracellular, EC 2.A.56.-.-
   2 H+ [extracellular space] + Fumarate [extracellular space] ⇌ 2 H+ [cytosol] + Fumarate [cytosol]

95. 10-Formyltetrahydrofolate:5'-phosphoribosyl-5-amino-4-imidazolecarboxamide formyltransferase, EC 2.1.2.3
   10-Formyltetrahydrofolate + AICAR ⇌ Tetrahydrofolate + FAICAR  (cytosol)

96. 10-Formyltetrahydrofolate:5'-phosphoribosylglycinamide formyltransferase, EC 2.1.2.2
   10-Formyltetrahydrofolate + GAR ⇌ H+ + Tetrahydrofolate + N-Formyl-GAR  (cytosol)

97. 5-Methyltetrahydrofolate:Corrinoid Co-methyltransferase, EC 2.1.1.258
   H+ + 5-Methyltetrahydrofolate + Corrinoid ⇌ Tetrahydrofolate + Methylcorrinoid  (cytosol)

98. acetyl-CoA:corrinoid protein O-acetyltransferase, EC 2.3.1.169
   2 H+ + Acetyl-CoA + Corrinoid ⇌ CoA + CO + Methylcorrinoid  (cytosol)

99. CO transporter via diffusion
   H+ [extracellular space] + CO [cytosol] ⇌ H+ [cytosol] + CO [extracellular space]

100. 5'-Phosphoribosylformylglycinamide:L-glutamine amido-ligase (ADP-forming), EC 6.3.5.3
   H2O + ATP + L-Glutamine + N-Formyl-GAR → H+ + ADP + L-Glutamate + Phosphate + 5'-Phosphoribosylformylglycinamidine  (cytosol)

101. IMP 1,2-hydrolase (decyclizing), EC 2.1.2.3, 3.5.4.10
   H2O + IMP ⇌ FAICAR  (cytosol)

102. Carbamoyl-phosphate:L-aspartate carbamoyltransferase, EC 2.1.3.2
   L-Aspartate + Carbamoylphosphate ⇌ H+ + Phosphate + N-Carbamoyl-L-aspartate  (cytosol)

103. (S)-Dihydroorotate amidohydrolase, EC 3.5.2.3
   H2O + S-Dihydroorotate ⇌ H+ + N-Carbamoyl-L-aspartate  (cytosol)

104. 1-(5-Phosphoribosyl)-5-amino-4-carboxyimidazole:L-aspartate ligase (ADP-forming), EC 6.3.2.6
   ATP + L-Aspartate + 5'-Phosphoribosyl-4-carboxy-5-aminoimidazole → H+ + ADP + Phosphate + SAICAR  (cytosol)

105. L-aspartate oxidase
   FAD + L-Aspartate + Glycerone-phosphate → 2 H2O + Phosphate + FADH2 + Quinolinate  (cytosol)

106. Nicotinate-nucleotide:pyrophosphate phosphoribosyltransferase (carboxylating), EC 2.4.2.19
   H+ + PRPP + Quinolinate → PPi + CO2 + Nicotinate ribonucleotide  (cytosol)

107. Aspartate-H+ symport
   L-Aspartate [extracellular space] + H+ [extracellular space] ⇌ H+ [cytosol] + L-Aspartate [cytosol]

108. ATP phosphohydrolase (polar-amino-acid-importing), EC 3.6.3.21, 3.A.1.3.-
   H2O [cytosol] + ATP [cytosol] + L-Arginine [extracellular space] → H+ [cytosol] + ADP [cytosol] + Phosphate [cytosol] + L-Arginine [cytosol]
   Genes: k141_122986_3797_4528

109. L-Arginine iminohydrolase, EC 3.5.3.6
   H2O + L-Arginine → NH3 + Citrulline  (cytosol)

110. Carbamoyl-phosphate:L-ornithine carbamoyltransferase, EC 2.1.3.3
   Ornithine + Carbamoylphosphate ⇌ H+ + Phosphate + Citrulline  (cytosol)

111. L-arginine carboxy-lyase (agmatine-forming), EC 4.1.1.19
   H+ + L-Arginine → CO2 + Agmatine  (cytosol)

112. Agmatine iminohydrolase, EC 3.5.3.12
   H2O + Agmatine → NH3 + N-Carbamoylputrescine  (cytosol)

113. Carbamoyl-phosphate:putrescine carbamoyltransferase, EC 2.1.3.6
   Putrescine + Carbamoylphosphate ⇌ H+ + Phosphate + N-Carbamoylputrescine  (cytosol)

114. Arginine symporter
   L-Arginine [extracellular space] + H+ [extracellular space] ⇌ H+ [cytosol] + L-Arginine [cytosol]

115. ornithine transport via ABC system, EC 3.6.3.21
   H2O [cytosol] + ATP [cytosol] + Ornithine [extracellular space] → H+ [cytosol] + ADP [cytosol] + Phosphate [cytosol] + Ornithine [cytosol]
   Genes: k141_122986_3797_4528

116. L-ornithine ammonia-lyase (cyclizing; L-proline-forming), EC 4.3.1.12
   Ornithine → NH3 + L-Proline  (cytosol)

117. Arginine permease
   Ornithine [extracellular space] + H+ [extracellular space] ⇌ H+ [cytosol] + Ornithine [cytosol]

118. choline transport via ABC system
   H2O [cytosol] + ATP [cytosol] + Choline [extracellular space] → H+ [cytosol] + ADP [cytosol] + Phosphate [cytosol] + Choline [cytosol]
   Genes: k141_177883_10860_9751

119. choline dehydrogenase (FAD-dependent), EC 1.1.99.1
   H+ + FAD + Choline → FADH2 + Betaine aldehyde  (cytosol)

120. CHLREDRAFT 140509 hypothetical protein  [SP:A8JHB7 CHLRE], EC 1.1.99.1
   H2O + FAD + Betaine aldehyde → FADH2 + BET  (cytosol)

121. S-adenosyl-L-methionine:N,N-dimethylglycine N-methyltransferase, EC 2.1.1.-, 2.1.1.157, 2.1.1.161
   H+ + S-Adenosyl-homocysteine + BET → S-Adenosyl-L-methionine + Dimethylglycine  (cytosol)

122. S-Adenosyl-L-methionine:glycine N-methyltransferase, EC 2.1.1.20
   Glycine + S-Adenosyl-L-methionine ⇌ H+ + S-Adenosyl-homocysteine + Sarcosine  (cytosol)

123. S-Adenosyl-L-homocysteine homocysteinylribohydrolase, EC 3.2.2.9
   H2O + S-Adenosyl-homocysteine ⇌ Adenine + S-Ribosylhomocysteine  (cytosol)

124. S-(5-deoxy-D-ribos-5-yl)-L-homocysteine homocysteine-lyase, EC 4.4.1.21, 3.13.1.2
   H2O + S-Ribosylhomocysteine ⇌ D-Ribose + Homocysteine  (cytosol)

125. D-ribose transport out via ABC system, EC 3.A.1.2.-
   H2O [cytosol] + ATP [cytosol] + D-Ribose [cytosol] → H+ [cytosol] + ADP [cytosol] + Phosphate [cytosol] + D-Ribose [extracellular space]
   Genes: k141_111751_778_2307 or k141_23763_4932_3421

126. monosaccharide-transporting ATPase, EC 3.6.3.17
   H2O [cytosol] + ATP [cytosol] + D-Ribose [extracellular space] → H+ [cytosol] + ADP [cytosol] + Phosphate [cytosol] + D-Ribose [cytosol]
   Genes: k141_111751_778_2307 or k141_23763_4932_3421

127. D-ribose aldose-ketose-isomerase, EC 5.3.1.20
   D-Ribose ⇌ D-Ribulose  (cytosol)

128. D-arabinitol:NADP+ oxidoreductase, EC 1.1.1.287
   NADP + D-Lyxitol ⇌ H+ + NADPH + D-Ribulose  (cytosol)

129. 5-Methyltetrahydrofolate:L-homocysteine S-methyltransferase, EC 2.1.1.13
   5-Methyltetrahydrofolate + Homocysteine → Tetrahydrofolate + L-Methionine  (cytosol)

130. ATP:L-methionine S-adenosyltransferase, EC 2.5.1.6
   H2O + ATP + L-Methionine → H+ + PPi + Phosphate + S-Adenosyl-L-methionine  (cytosol)

131. coproporphyrinogen-III:S-adenosyl-L-methionine oxidoreductase(decarboxylating), EC 1.3.98.3, 1.3.99.22
   2 S-Adenosyl-L-methionine + CoproporphyrinogenIII → 2 CO2 + 2 L-Methionine + ProtoporphyrinogenIX + 2 5'-Deoxyadenosine  (cytosol)

132. 5-deoxyadenosine phosphorylase, EC 2.4.2.28
   Phosphate + 5'-Deoxyadenosine → Adenine + 5-Deoxyribose-1-phosphate  (cytosol)

133. S-methyl-5-thioribose-1-phosphate isomerase
   5-Deoxyribose-1-phosphate ⇌ 5-deoxy-D-ribulose-1-phosphate-c0  (cytosol)

134. 5-deoxyribulose-1-phosphate aldolase, EC 4.1.2.62
   5-deoxy-D-ribulose-1-phosphate-c0 ⇌ Acetaldehyde + Glycerone-phosphate  (cytosol)

135. acetaldehyde transport via diffusion (extracellular to periplasm)
   Acetaldehyde [cytosol] ⇌ Acetaldehyde [extracellular space]

136. Acetaldehyde:NAD+ oxidoreductase, EC 1.2.1.3, 1.1.1.70
   H2O + NAD + Acetaldehyde → 2 H+ + NADH + Acetate  (cytosol)

137. Glycerone phosphate phosphohydrolase (alkaline optimum), EC 3.1.3.2
   H2O + Glycerone-phosphate → Phosphate + Glycerone  (cytosol)

138. glycerol:NAD+ 2-oxidoreductase, EC 1.1.1.6
   NAD + Glycerol ⇌ H+ + NADH + Glycerone  (cytosol)

139. dimethylglycine dehydrogenase, EC 1.5.99.2
   H2O + H+ + FAD + Dimethylglycine ⇌ Formaldehyde + FADH2 + Sarcosine  (cytosol)

140. formaldehyde transport via diffusion (extracellular to periplasm)
   Formaldehyde [cytosol] ⇌ Formaldehyde [extracellular space]

141. methanol:NAD+ oxidoreductase, EC 1.1.1.244
   NAD + Methanol ⇌ H+ + NADH + Formaldehyde  (cytosol)

142. nonpolar-amino-acid-transporting ATPase, EC 3.6.3.22
   H2O [cytosol] + ATP [cytosol] + L-Leucine [extracellular space] → H+ [cytosol] + ADP [cytosol] + Phosphate [cytosol] + L-Leucine [cytosol]
   Genes: k141_201169_4196_3492

143. D-galactose transport via ABC system
   H2O [cytosol] + ATP [cytosol] + Galactose [extracellular space] → H+ [cytosol] + ADP [cytosol] + Phosphate [cytosol] + Galactose [cytosol]
   Genes: k141_177883_10860_9751 or k141_23763_4932_3421

144. D-galactose transport in via proton symport
   Galactose [extracellular space] + H+ [extracellular space] ⇌ H+ [cytosol] + Galactose [cytosol]
   Genes: k141_53202_4293_2932

145. putrescine transport via ABC system, EC 3.6.3.31
   H2O [cytosol] + ATP [cytosol] + Putrescine [extracellular space] → H+ [cytosol] + ADP [cytosol] + Phosphate [cytosol] + Putrescine [cytosol]
   Genes: k141_177883_10860_9751

146. carboxyspermidine:NADP+ oxidoreductase, EC 1.5.1.-, 1.5.1.43
   H+ + NADPH + L-Aspartate4-semialdehyde + Putrescine ⇌ H2O + NADP + (2S)-2-amino-5-[(3-aminopropyl)amino]pentanoate  (cytosol)

147. carboxyspermidine carboxy-lyase (spermidine-forming), EC 4.1.1.-, 4.1.1.96
   H+ + (2S)-2-amino-5-[(3-aminopropyl)amino]pentanoate → CO2 + Spermidine  (cytosol)

148. ATP phosphohydrolase (polar-amino-acid-importing), EC 3.6.3.21
   H2O [cytosol] + ATP [cytosol] + L-Histidine [extracellular space] → H+ [cytosol] + ADP [cytosol] + Phosphate [cytosol] + L-Histidine [cytosol]
   Genes: k141_122986_3797_4528

149. nonpolar-amino-acid-transporting ATPase, EC 3.6.3.22
   H2O [cytosol] + ATP [cytosol] + L-Proline [extracellular space] → H+ [cytosol] + ADP [cytosol] + Phosphate [cytosol] + L-Proline [cytosol]
   Genes: k141_122986_3797_4528

150. D-xylose transport via ABC system
   H2O [cytosol] + ATP [cytosol] + Xylose [extracellular space] → H+ [cytosol] + ADP [cytosol] + Phosphate [cytosol] + Xylose [cytosol]
   Genes: k141_177883_10860_9751 or k141_23763_4932_3385

151. D-xylose transport in via proton symport
   Xylose [extracellular space] + H+ [extracellular space] ⇌ H+ [cytosol] + Xylose [cytosol]

152. nonpolar-amino-acid-transporting ATPase, EC 3.6.3.22
   H2O [cytosol] + ATP [cytosol] + L-Valine [extracellular space] → H+ [cytosol] + ADP [cytosol] + Phosphate [cytosol] + L-Valine [cytosol]
   Genes: k141_122986_3797_4528 or k141_201169_4196_3492

153. ATP phosphohydrolase (polar-amino-acid-importing), EC 3.6.3.21
   H2O [cytosol] + ATP [cytosol] + L-Threonine [extracellular space] → H+ [cytosol] + ADP [cytosol] + Phosphate [cytosol] + L-Threonine [cytosol]
   Genes: k141_122986_3797_4528 or k141_201169_4196_3492

154. THRt2
   L-Threonine [extracellular space] + H+ [extracellular space] ⇌ H+ [cytosol] + L-Threonine [cytosol]

155. L-arabinose transport via ABC system
   H2O [cytosol] + ATP [cytosol] + L-Arabinose [extracellular space] → H+ [cytosol] + ADP [cytosol] + Phosphate [cytosol] + L-Arabinose [cytosol]
   Genes: k141_177883_10860_9751 or k141_23763_4932_3421

156. spermidine transport via ABC system, EC 3.6.3.31
   H2O [cytosol] + ATP [cytosol] + Spermidine [extracellular space] → H+ [cytosol] + ADP [cytosol] + Phosphate [cytosol] + Spermidine [cytosol]
   Genes: k141_177883_10860_9751

157. nonpolar-amino-acid-transporting ATPase, EC 3.6.3.22
   H2O [cytosol] + ATP [cytosol] + L-Isoleucine [extracellular space] → H+ [cytosol] + ADP [cytosol] + Phosphate [cytosol] + L-Isoleucine [cytosol]
   Genes: k141_201169_4196_3492

158. Transport of cytidine, extracellular
   H+ [extracellular space] + Cytidine [extracellular space] ⇌ H+ [cytosol] + Cytidine [cytosol]
   Genes: k141_111751_778_2304

159. cytidine transport in via sodium symport
   Cytidine [extracellular space] + Na+ [extracellular space] ⇌ Cytidine [cytosol] + Na+ [cytosol]
   Genes: k141_111751_778_2304

160. Transport of citrate, extracellular, EC 2.A.1.6.-
   3 H+ [extracellular space] + Citrate [extracellular space] ⇌ 3 H+ [cytosol] + Citrate [cytosol]
   Genes: k141_2453_1307_2632

161. transport of citrate [extraorganism-cytosol](secondary symport)
   H+ [extracellular space] + Citrate [periplasm] ⇌ H+ [cytosol] + Citrate [cytosol]
   Genes: k141_2453_1307_2632

162. Alanine-Sodium symporter
   L-Alanine [extracellular space] + Na+ [extracellular space] ⇌ L-Alanine [cytosol] + Na+ [cytosol]

163. L-alanine transport in via proton symport
   H+ [extracellular space] + L-Alanine [extracellular space] ⇌ H+ [cytosol] + L-Alanine [cytosol]

164. nonpolar-amino-acid-transporting ATPase, EC 3.6.3.22
   H2O [cytosol] + ATP [cytosol] + L-Methionine [extracellular space] → H+ [cytosol] + ADP [cytosol] + Phosphate [cytosol] + L-Methionine [cytosol]
   Genes: k141_201169_4196_3492

165. Biotin ABC transporter
   H2O [cytosol] + ATP [cytosol] + BIOT [extracellular space] → H+ [cytosol] + ADP [cytosol] + Phosphate [cytosol] + BIOT [cytosol]
   Genes: k141_189048_492_1277

166. INSt2r
   H+ [extracellular space] + Inosine [extracellular space] ⇌ H+ [cytosol] + Inosine [cytosol]
   Genes: k141_23763_4932_3385

167. transport of inosine [extraorganism-cytosol](secondary symport)
   H+ [extracellular space] + Inosine [periplasm] ⇌ H+ [cytosol] + Inosine [cytosol]
   Genes: k141_23763_4932_3385

168. ADNt2r
   H+ [extracellular space] + Adenosine [extracellular space] ⇌ H+ [cytosol] + Adenosine [cytosol]
   Genes: k141_23763_4932_3385

169. transport of adenosine [extraorganism-cytosol](secondary symport)
   H+ [extracellular space] + Adenosine [periplasm] ⇌ H+ [cytosol] + Adenosine [cytosol]
   Genes: k141_23763_4932_3385

170. iron (II) transport via ABC system
   H2O [cytosol] + ATP [cytosol] + Fe2+ [extracellular space] → H+ [cytosol] + ADP [cytosol] + Phosphate [cytosol] + Fe2+ [cytosol]
   Genes: k141_105735_5028_3736 or k141_157219_6908_4644 or k141_177883_10860_9751 or k141_95553_4765_3047

171. sirohydrochlorin ferrochelatase
   Fe2+ + Sirohydrochlorin ⇌ 2 H+ + Siroheme  (cytosol)

172. glycine transport in/out via proton symport, EC 2.A.3.1.-
   H+ [extracellular space] + Glycine [extracellular space] ⇌ H+ [cytosol] + Glycine [cytosol]

173. glycine transport in via sodium symport (periplasm)
   Na+ [extracellular space] + Glycine [extracellular space] ⇌ Glycine [cytosol] + Na+ [cytosol]

174. Succinyl-CoA:glycine C-succinyl-transferase(decarboxylating), EC 2.3.1.37
   H+ + Glycine + Succinyl-CoA → 5-Aminolevulinate + CoA + CO2  (cytosol)

175. 5-Phospho-D-ribosylamine:glycine ligase (ADP-forming), EC 6.3.4.13
   ATP + Glycine + 5-Phosphoribosylamine → H+ + ADP + Phosphate + GAR  (cytosol)

176. acetyl-phosphate ammonia:thioredoxin disulfide oxidoreductase(glycine-forming), EC 1.21.4.2
   H+ + Phosphate + Glycine + trdrd → H2O + NH3 + Acetylphosphate + trdox  (cytosol)

177. NADPH:oxidized-thioredoxin oxidoreductase, EC 1.8.1.9, 1.6.4.5
   H+ + NADPH + trdox → NADP + trdrd  (cytosol)

178. 2'-Deoxyuridine 5'-triphosphate:oxydized-thioredoxin 2'-oxidoreductase, EC 1.17.4.2
   CTP + trdrd → H2O + dCTP + trdox  (cytosol)

179. Myo-inositol transporter 1
   H+ [extracellular space] + L-Inositol [extracellular space] ⇌ H+ [cytosol] + L-Inositol [cytosol]
   Genes: k141_23763_4932_3421

180. Na+/myo-inositol symporter (periplasm)
   Na+ [extracellular space] + L-Inositol [extracellular space] ⇌ L-Inositol [cytosol] + Na+ [cytosol]
   Genes: k141_23763_4932_3421

181. potassium irreversible transport via proton symporter, EC 2.A.37.-.-
   H+ [cytosol] + K+ [extracellular space] ⇌ H+ [extracellular space] + K+ [cytosol]
   Genes: k141_149941_2895_4211 or k141_172119_1169_2470 or k141_97355_1683_358

182. Na(+)-transporting ATPase, EC 3.6.3.7, 7.2.2.1, 7.2.2.3
   H2O [cytosol] + ATP [cytosol] + Na+ [cytosol] → H+ [cytosol] + ADP [cytosol] + Phosphate [cytosol] + Na+ [extracellular space]
   Genes: k141_100213_6542_8986 or k141_185847_8389_6854 or k141_185847_6689_5478 or k141_185847_2852_900 or k141_48695_10152_11279 or k141_98447_12001_10646 or k141_98447_14383_13100

183. L-rhamnose transport via proton symport
   H+ [extracellular space] + L-Rhamnose [extracellular space] ⇌ H+ [cytosol] + L-Rhamnose [cytosol]
   Genes: k141_100213_18700_19641

184. sulfate transport in via proton symport, EC 2.A.53.-.-
   2 H+ [extracellular space] + Sulfate [extracellular space] ⇌ 2 H+ [cytosol] + Sulfate [cytosol]
   Genes: k141_7256_4958_3603

185. sulfate transport via sodium symport
   2 Na+ [extracellular space] + Sulfate [extracellular space] ⇌ Sulfate [cytosol] + 2 Na+ [cytosol]
   Genes: k141_7256_4958_3603

186. ATP:sulfate adenylyltransferase, EC 2.7.7.4
   ATP + Sulfate ⇌ PPi + APS  (cytosol)

187. Xanthosine transport via proton symport
   H+ [extracellular space] + Xanthosine [extracellular space] ⇌ H+ [cytosol] + Xanthosine [cytosol]
   Genes: k141_23763_4932_3385

188. L-fucose transport via proton symport
   H+ [extracellular space] + L-Fucose [extracellular space] ⇌ H+ [cytosol] + L-Fucose [cytosol]
   Genes: k141_23763_4932_3385

189. L-alanine transport via ABC system (periplasm), EC 3.6.3.22
   H2O [cytosol] + ATP [cytosol] + L-Alanine [extracellular space] → H+ [cytosol] + ADP [cytosol] + Phosphate [cytosol] + L-Alanine [cytosol]
   Genes: k141_100213_18700_19641 or k141_100213_17670_18650 or k141_122986_3797_4528 or k141_201169_4196_3492

190. Chloride/proton antiport
   H+ [cytosol] + 2 Cl- [extracellular space] ⇌ H+ [extracellular space] + 2 Cl- [cytosol]
   Genes: k141_2453_1307_2632 or k141_7256_4958_3603

191. deoxyguanosine transport in via proton symport (periplasm)
   H+ [extracellular space] + Deoxyguanosine [extracellular space] ⇌ H+ [cytosol] + Deoxyguanosine [cytosol]
   Genes: k141_23763_4932_3385

192. Mercury (Hg+2) ABC transporter (periplasm)
   H2O [cytosol] + ATP [cytosol] + Hg2+ [cytosol] → H+ [cytosol] + ADP [cytosol] + Phosphate [cytosol] + Hg2+ [extracellular space]
   Genes: k141_157219_6893_4635

193. K(+)-importing ATPase, EC 3.6.3.10, 3.6.3.12, 7.2.2.d
   H2O [cytosol] + ATP [cytosol] + K+ [extracellular space] → H+ [cytosol] + ADP [cytosol] + Phosphate [cytosol] + K+ [cytosol]
   Genes: k141_100213_6542_8986

194. maltotetraose transport via ABC system (periplasm), EC 3.6.3.18, 7.5.2.1
   H2O [cytosol] + ATP [cytosol] + Maltotetraose [extracellular space] → H+ [cytosol] + ADP [cytosol] + Phosphate [cytosol] + Maltotetraose [cytosol]
   Genes: k141_177883_10860_9751

195. Mg2+-importing ATPase, EC 3.6.3.2, 7.2.2.m
   H2O [cytosol] + ATP [cytosol] + Mg [extracellular space] → H+ [cytosol] + ADP [cytosol] + Phosphate [cytosol] + Mg [cytosol]
   Genes: k141_100213_6542_8986

196. magnesium (Mg+2) transport in/out via proton antiport (periplasm)
   2 H+ [cytosol] + Mg [extracellular space] ⇌ 2 H+ [extracellular space] + Mg [cytosol]

197. maltose transport in via proton symport
   Maltose [extracellular space] + H+ [extracellular space] ⇌ Maltose [cytosol] + H+ [cytosol]
   Genes: k141_177883_10860_9751

198. Lead (Pb+2) ABC transporter
   H2O [cytosol] + ATP [cytosol] + Pb [cytosol] → H+ [cytosol] + ADP [cytosol] + Phosphate [cytosol] + Pb [extracellular space]
   Genes: k141_157219_6908_4644

199. H+/K+ gastric/non-gastric P-ATPase and ABC ATPase
   H2O [cytosol] + ATP [cytosol] + K+ [extracellular space] → ADP [cytosol] + Phosphate [cytosol] + H+ [extracellular space] + K+ [cytosol]
   Genes: k141_100213_6542_8986

200. Na+/K+-exchanging ATPase
   H2O [cytosol] + ATP [cytosol] + Na+ [cytosol] + K+ [extracellular space] → H+ [cytosol] + ADP [cytosol] + Phosphate [cytosol] + Na+ [extracellular space] + K+ [cytosol]
   Genes: k141_100213_6542_8986

201. potassium sodium antiporter
   Na+ [extracellular space] + K+ [cytosol] ⇌ Na+ [cytosol] + K+ [extracellular space]
   Genes: k141_149941_2895_4211 or k141_172119_1169_2470 or k141_97355_1683_358